# Metabolic pathways - Curtobacterium sp. MR_MD2014 (part 1 of 6)
KEGG pathway cum01100
Organism: Curtobacterium sp. MR_MD2014 (Prokaryotes > Bacteria > Actinomycetota > Curtobacterium)
Genes are placed on KEGG's reference pathway by orthology. The organism may not use every step.
Class: Pathway map

Pentose phosphate pathway (Pentose phosphate cycle) (module M00004, complete in this genome):
1. beta-D-Glucose 6-phosphate <=> D-Glucono-1,5-lactone 6-phosphate. beta-D-Glucose 6-phosphate + NADP+ <=> D-Glucono-1,5-lactone 6-phosphate + NADPH + H+ (R02736, EC 1.1.1.363, 1.1.1.49). Catalysed by glucose-6-phosphate 1-dehydrogenase: NI26_06490, NI26_08495, NI26_12295. Alternatively: beta-D-Glucose 6-phosphate + NAD+ <=> D-Glucono-1,5-lactone 6-phosphate + NADH + H+ (R10907, EC 1.1.1.363). Catalysed by glucose-6-phosphate 1-dehydrogenase: NI26_06490, NI26_08495, NI26_12295.
2. D-Glucono-1,5-lactone 6-phosphate <=> 6-Phospho-D-gluconate. D-Glucono-1,5-lactone 6-phosphate + H2O <=> 6-Phospho-D-gluconate (R02035, EC 3.1.1.31). Catalysed by 6-phosphogluconolactonase: NI26_08505; 6-phosphogluconolactonase: NI26_02705.
3. 6-Phospho-D-gluconate <=> D-Ribulose 5-phosphate. 6-Phospho-D-gluconate + NADP+ <=> D-Ribulose 5-phosphate + CO2 + NADPH + H+ (R01528, EC 1.1.1.44). Catalysed by 6-phosphogluconate dehydrogenase: NI26_00015, NI26_03640. Alternatively: 6-Phospho-D-gluconate + NAD+ <=> D-Ribulose 5-phosphate + CO2 + NADH + H+ (R10221, EC 1.1.1.343). Catalysed by 6-phosphogluconate dehydrogenase: NI26_00015, NI26_03640.
4. D-Ribulose 5-phosphate <=> D-Xylulose 5-phosphate (R01529, EC 5.1.3.1). Catalysed by ribulose-phosphate 3-epimerase: NI26_08725.
5. From the product of step 3: D-Ribulose 5-phosphate <=> D-Ribose 5-phosphate. D-Ribose 5-phosphate <=> D-Ribulose 5-phosphate (R01056, EC 5.3.1.6). Catalysed by ribose 5-phosphate isomerase B: NI26_00155, NI26_04800, NI26_11820.
6. D-Ribose 5-phosphate + D-Xylulose 5-phosphate <=> Sedoheptulose 7-phosphate + D-Glyceraldehyde 3-phosphate. Sedoheptulose 7-phosphate + D-Glyceraldehyde 3-phosphate <=> D-Ribose 5-phosphate + D-Xylulose 5-phosphate (R01641, EC 2.2.1.1). Catalysed by transketolase: NI26_08485.
7. Sedoheptulose 7-phosphate + D-Glyceraldehyde 3-phosphate <=> D-Erythrose 4-phosphate + D-Fructose 6-phosphate (R08575, EC 2.2.1.2). Catalysed by transaldolase: NI26_08490.
8. D-Erythrose 4-phosphate + D-Xylulose 5-phosphate <=> D-Fructose 6-phosphate + D-Glyceraldehyde 3-phosphate. D-Fructose 6-phosphate + D-Glyceraldehyde 3-phosphate <=> D-Erythrose 4-phosphate + D-Xylulose 5-phosphate (R01067, EC 2.2.1.1). Catalysed by transketolase: NI26_08485.
9. D-Fructose 6-phosphate <=> alpha-D-Glucose 6-phosphate. alpha-D-Glucose 6-phosphate <=> D-Fructose 6-phosphate (R13199, EC 5.3.1.9). Catalysed by glucose-6-phosphate isomerase: NI26_12950.
10. alpha-D-Glucose 6-phosphate <=> beta-D-Glucose 6-phosphate (R02739, EC 5.3.1.9). Catalysed by glucose-6-phosphate isomerase: NI26_12950.

Citrate cycle (TCA cycle, Krebs cycle) (module M00009, complete in this genome):
1. Acetyl-CoA + Oxaloacetate <=> Citrate. Citrate + CoA <=> Acetyl-CoA + H2O + Oxaloacetate (R00351, EC 2.3.3.1). Catalysed by citrate synthase: NI26_04190.
2. Citrate <=> Isocitrate. Citrate <=> cis-Aconitate + H2O (R01325, EC 4.2.1.3). Catalysed by aconitate hydratase A / 2-methylisocitrate dehydratase: acnA (NI26_07275). Then: Isocitrate <=> cis-Aconitate + H2O (R01900, EC 4.2.1.3). Catalysed by aconitate hydratase A / 2-methylisocitrate dehydratase: acnA. Alternatively: Citrate <=> Isocitrate (R01324, EC 4.2.1.3). Catalysed by aconitate hydratase A / 2-methylisocitrate dehydratase: acnA.
3. Isocitrate <=> 2-Oxoglutarate. Isocitrate + NADP+ <=> Oxalosuccinate + NADPH + H+ (R01899, EC 1.1.1.42). Catalysed by isocitrate dehydrogenase: NI26_15665. Then: Oxalosuccinate <=> 2-Oxoglutarate + CO2 (R00268, EC 1.1.1.42). Catalysed by isocitrate dehydrogenase: NI26_15665. Alternatively: Isocitrate + NADP+ <=> 2-Oxoglutarate + CO2 + NADPH + H+ (R00267, EC 1.1.1.42). Catalysed by isocitrate dehydrogenase: NI26_15665.
4. 2-Oxoglutarate + Enzyme N6-(lipoyl)lysine => [Dihydrolipoyllysine-residue succinyltransferase] S-succinyldihydrolipoyllysine. 2-Oxoglutarate + Thiamin diphosphate <=> 3-Carboxy-1-hydroxypropyl-ThPP + CO2 (R00621, EC 1.2.4.2). Catalysed by multifunctional 2-oxoglutarate metabolism enzyme: kgd (NI26_09470). Then: 3-Carboxy-1-hydroxypropyl-ThPP + Enzyme N6-(lipoyl)lysine <=> [Dihydrolipoyllysine-residue succinyltransferase] S-succinyldihydrolipoyllysine + Thiamin diphosphate (R03316, EC 1.2.4.2). Catalysed by multifunctional 2-oxoglutarate metabolism enzyme: kgd. Alternatively: 2-Oxoglutarate + Enzyme N6-(lipoyl)lysine <=> [Dihydrolipoyllysine-residue succinyltransferase] S-succinyldihydrolipoyllysine + CO2 (R01700, EC 1.2.4.2). Catalysed by multifunctional 2-oxoglutarate metabolism enzyme: kgd.
5. [Dihydrolipoyllysine-residue succinyltransferase] S-succinyldihydrolipoyllysine => Succinyl-CoA + Enzyme N6-(dihydrolipoyl)lysine. Succinyl-CoA + Enzyme N6-(dihydrolipoyl)lysine <=> CoA + [Dihydrolipoyllysine-residue succinyltransferase] S-succinyldihydrolipoyllysine (R02570, EC 2.3.1.61). Catalysed by multifunctional 2-oxoglutarate metabolism enzyme: kgd.
6. Enzyme N6-(dihydrolipoyl)lysine <=> Enzyme N6-(lipoyl)lysine. Enzyme N6-(dihydrolipoyl)lysine + NAD+ <=> Enzyme N6-(lipoyl)lysine + NADH + H+ (R07618, EC 1.8.1.4). Catalysed by dihydrolipoyl dehydrogenase: NI26_07190.
7. Succinyl-CoA <=> Succinate. ATP + Succinate + CoA <=> ADP + Orthophosphate + Succinyl-CoA (R00405, EC 6.2.1.5). Catalysed by succinyl-CoA synthetase alpha subunit: NI26_14600; succinyl-CoA synthetase beta subunit: NI26_14605.
8. Succinate <=> Fumarate. Quinone + Succinate <=> Hydroquinone + Fumarate (R02164, EC 1.3.5.1). Catalysed by succinate dehydrogenase flavoprotein subunit: NI26_10570; succinate dehydrogenase iron-sulfur subunit: NI26_10575; succinate dehydrogenase cytochrome b subunit: NI26_10560; succinate dehydrogenase membrane anchor subunit: NI26_10565.
9. Fumarate <=> (S)-Malate. (S)-Malate <=> Fumarate + H2O (R01082, EC 4.2.1.2). Catalysed by fumarate hydratase, class II: aspA (NI26_03885).
10. (S)-Malate <=> Oxaloacetate. (S)-Malate + Quinone <=> Oxaloacetate + Hydroquinone (R00361, EC 1.1.5.4). Catalysed by malate dehydrogenase (quinone): NI26_10800.

Valine/isoleucine biosynthesis, pyruvate => valine / 2-oxobutanoate => isoleucine (module M00019, complete in this genome):
1. Pyruvate <=> (S)-2-Acetolactate. (S)-2-Acetolactate + CO2 <=> 2 Pyruvate (R00226, EC 2.2.1.6). Catalysed by acetolactate synthase I/II/III large subunit: NI26_10040; acetolactate synthase I/III small subunit: NI26_10035.
2. (S)-2-Acetolactate <=> 3-Hydroxy-3-methyl-2-oxobutanoic acid (R05071, EC 1.1.1.86). Catalysed by ketol-acid reductoisomerase: NI26_10030.
3. 3-Hydroxy-3-methyl-2-oxobutanoic acid => (R)-2,3-Dihydroxy-3-methylbutanoate. (R)-2,3-Dihydroxy-3-methylbutanoate + NADP+ <=> 3-Hydroxy-3-methyl-2-oxobutanoic acid + NADPH + H+ (R04440, EC 1.1.1.86). Catalysed by ketol-acid reductoisomerase: NI26_10030.
- Alternative to steps 2-3: (S)-2-Acetolactate => (R)-2,3-Dihydroxy-3-methylbutanoate. (R)-2,3-Dihydroxy-3-methylbutanoate + NADP+ <=> (S)-2-Acetolactate + NADPH + H+ (R04439, EC 1.1.1.86). Catalysed by ketol-acid reductoisomerase: NI26_10030.
4. (R)-2,3-Dihydroxy-3-methylbutanoate <=> 3-Methyl-2-oxobutanoic acid. (R)-2,3-Dihydroxy-3-methylbutanoate <=> 3-Methyl-2-oxobutanoic acid + H2O (R04441, EC 4.2.1.9). Catalysed by dihydroxy-acid dehydratase: NI26_10045.
5. 3-Methyl-2-oxobutanoic acid <=> L-Valine. L-Valine + 2-Oxoglutarate <=> 3-Methyl-2-oxobutanoic acid + L-Glutamate (R01214, EC 2.6.1.42). Catalysed by branched-chain amino acid aminotransferase: NI26_10000.
6. New starting compound: 2-Oxobutanoate <=> (S)-2-Aceto-2-hydroxybutanoate. Pyruvate + 2-Oxobutanoate <=> (S)-2-Aceto-2-hydroxybutanoate + CO2 (R08648, EC 2.2.1.6). Catalysed by acetolactate synthase I/II/III large subunit: NI26_10040; acetolactate synthase I/III small subunit: NI26_10035.
7. (S)-2-Aceto-2-hydroxybutanoate <=> (R)-3-Hydroxy-3-methyl-2-oxopentanoate (R05069, EC 1.1.1.86). Catalysed by ketol-acid reductoisomerase: NI26_10030.
8. (R)-3-Hydroxy-3-methyl-2-oxopentanoate => (R)-2,3-Dihydroxy-3-methylpentanoate. (R)-2,3-Dihydroxy-3-methylpentanoate + NADP+ <=> (R)-3-Hydroxy-3-methyl-2-oxopentanoate + NADPH + H+ (R05068, EC 1.1.1.86). Catalysed by ketol-acid reductoisomerase: NI26_10030.
9. (R)-2,3-Dihydroxy-3-methylpentanoate <=> (S)-3-Methyl-2-oxopentanoic acid. (R)-2,3-Dihydroxy-3-methylpentanoate <=> (S)-3-Methyl-2-oxopentanoic acid + H2O (R05070, EC 4.2.1.9). Catalysed by dihydroxy-acid dehydratase: NI26_10045.
10. (S)-3-Methyl-2-oxopentanoic acid <=> L-Isoleucine. L-Isoleucine + 2-Oxoglutarate <=> (S)-3-Methyl-2-oxopentanoic acid + L-Glutamate (R02199, EC 2.6.1.42). Catalysed by branched-chain amino acid aminotransferase: NI26_10000.

De novo purine biosynthesis, PRPP + glutamine => IMP (module M00048, complete in this genome):
1. 5-Phospho-alpha-D-ribose 1-diphosphate + L-Glutamine <=> 5-Phosphoribosylamine. 5-Phosphoribosylamine + Diphosphate + L-Glutamate <=> L-Glutamine + 5-Phospho-alpha-D-ribose 1-diphosphate + H2O (R01072, EC 2.4.2.14). Catalysed by amidophosphoribosyltransferase: NI26_02825.
2. 5-Phosphoribosylamine <=> 5'-Phosphoribosylglycinamide. ATP + 5-Phosphoribosylamine + Glycine <=> ADP + Orthophosphate + 5'-Phosphoribosylglycinamide (R04144, EC 6.3.4.13). Catalysed by phosphoribosylamine---glycine ligase: NI26_02805.
3. 5'-Phosphoribosylglycinamide <=> 5'-Phosphoribosyl-N-formylglycinamide. 10-Formyltetrahydrofolate + 5'-Phosphoribosylglycinamide <=> Tetrahydrofolate + 5'-Phosphoribosyl-N-formylglycinamide (R04325, EC 2.1.2.2). Catalysed by phosphoribosylglycinamide formyltransferase 1: NI26_14580.
4. 5'-Phosphoribosyl-N-formylglycinamide <=> 2-(Formamido)-N1-(5'-phosphoribosyl)acetamidine. ATP + 5'-Phosphoribosyl-N-formylglycinamide + L-Glutamine + H2O <=> ADP + Orthophosphate + 2-(Formamido)-N1-(5'-phosphoribosyl)acetamidine + L-Glutamate (R04463, EC 6.3.5.3). Catalysed by phosphoribosylformylglycinamidine synthase subunit PurS: NI26_02730; phosphoribosylformylglycinamidine synthase subunit PurQ / glutaminase: NI26_02725; phosphoribosylformylglycinamidine synthase subunit PurL: NI26_02720.
5. 2-(Formamido)-N1-(5'-phosphoribosyl)acetamidine <=> Aminoimidazole ribotide. ATP + 2-(Formamido)-N1-(5'-phosphoribosyl)acetamidine <=> ADP + Orthophosphate + Aminoimidazole ribotide (R04208, EC 6.3.3.1). Catalysed by phosphoribosylformylglycinamidine cyclo-ligase: NI26_02830.
6. Aminoimidazole ribotide <=> 5-Carboxyamino-1-(5-phospho-D-ribosyl)imidazole. ATP + Aminoimidazole ribotide + HCO3- <=> ADP + Orthophosphate + 5-Carboxyamino-1-(5-phospho-D-ribosyl)imidazole (R07404, EC 6.3.4.18). Catalysed by 5-(carboxyamino)imidazole ribonucleotide synthase: NI26_10380.
7. 5-Carboxyamino-1-(5-phospho-D-ribosyl)imidazole <=> 1-(5-Phospho-D-ribosyl)-5-amino-4-imidazolecarboxylate (R07405, EC 5.4.99.18). Catalysed by 5-(carboxyamino)imidazole ribonucleotide mutase: NI26_10375.
8. 1-(5-Phospho-D-ribosyl)-5-amino-4-imidazolecarboxylate <=> 1-(5'-Phosphoribosyl)-5-amino-4-(N-succinocarboxamide)-imidazole. ATP + 1-(5-Phospho-D-ribosyl)-5-amino-4-imidazolecarboxylate + L-Aspartate <=> ADP + Orthophosphate + 1-(5'-Phosphoribosyl)-5-amino-4-(N-succinocarboxamide)-imidazole (R04591, EC 6.3.2.6). Catalysed by phosphoribosylaminoimidazole-succinocarboxamide synthase: NI26_02800.
9. 1-(5'-Phosphoribosyl)-5-amino-4-(N-succinocarboxamide)-imidazole <=> 1-(5'-Phosphoribosyl)-5-amino-4-imidazolecarboxamide. 1-(5'-Phosphoribosyl)-5-amino-4-(N-succinocarboxamide)-imidazole <=> Fumarate + 1-(5'-Phosphoribosyl)-5-amino-4-imidazolecarboxamide (R04559, EC 4.3.2.2). Catalysed by adenylosuccinate lyase: NI26_01730.
10. 1-(5'-Phosphoribosyl)-5-amino-4-imidazolecarboxamide <=> 1-(5'-Phosphoribosyl)-5-formamido-4-imidazolecarboxamide. 10-Formyltetrahydrofolate + 1-(5'-Phosphoribosyl)-5-amino-4-imidazolecarboxamide <=> Tetrahydrofolate + 1-(5'-Phosphoribosyl)-5-formamido-4-imidazolecarboxamide (R04560, EC 2.1.2.3). Catalysed by phosphoribosylaminoimidazolecarboxamide formyltransferase / IMP cyclohydrolase: purH (NI26_14575).
11. 1-(5'-Phosphoribosyl)-5-formamido-4-imidazolecarboxamide <=> IMP. IMP + H2O <=> 1-(5'-Phosphoribosyl)-5-formamido-4-imidazolecarboxamide (R01127, EC 3.5.4.10). Catalysed by phosphoribosylaminoimidazolecarboxamide formyltransferase / IMP cyclohydrolase: purH.

Glycolysis (Embden-Meyerhof pathway), glucose => pyruvate (module M00001, complete in this genome):
1. alpha-D-Glucose <=> alpha-D-Glucose 6-phosphate. ATP + alpha-D-Glucose <=> ADP + alpha-D-Glucose 6-phosphate (R01786, EC 2.7.1.2). Catalysed by glucokinase: NI26_08085; glucokinase: NI26_00240, NI26_06290. Alternatively: Polyphosphate + alpha-D-Glucose <=> Polyphosphate + alpha-D-Glucose 6-phosphate (R02189, EC 2.7.1.63). Catalysed by polyphosphate glucokinase: NI26_07125.
2. alpha-D-Glucose 6-phosphate <=> D-Fructose 6-phosphate. Reaction R13199 (NI26_12950), as in step 9 of module M00004.
3. D-Fructose 6-phosphate <=> D-Fructose 1,6-bisphosphate. ATP + D-Fructose 6-phosphate <=> ADP + D-Fructose 1,6-bisphosphate (R00756, EC 2.7.1.11). Catalysed by ATP-dependent phosphofructokinase / diphosphate-dependent phosphofructokinase: NI26_00535.
4. D-Fructose 1,6-bisphosphate <=> Glycerone phosphate + D-Glyceraldehyde 3-phosphate (R01068, EC 4.1.2.13). Catalysed by fructose-bisphosphate aldolase, class II: NI26_03935.
5. Glycerone phosphate <=> D-Glyceraldehyde 3-phosphate. D-Glyceraldehyde 3-phosphate <=> Glycerone phosphate (R01015, EC 5.3.1.1). Catalysed by triosephosphate isomerase (TIM): NI26_08520.
6. D-Glyceraldehyde 3-phosphate <=> 3-Phospho-D-glyceroyl phosphate. D-Glyceraldehyde 3-phosphate + Orthophosphate + NAD+ <=> 3-Phospho-D-glyceroyl phosphate + NADH + H+ (R01061, EC 1.2.1.12). Catalysed by glyceraldehyde 3-phosphate dehydrogenase (phosphorylating): NI26_03245, NI26_08530.
7. 3-Phospho-D-glyceroyl phosphate <=> 3-Phospho-D-glycerate. ATP + 3-Phospho-D-glycerate <=> ADP + 3-Phospho-D-glyceroyl phosphate (R01512, EC 2.7.2.3). Catalysed by phosphoglycerate kinase: pgk (NI26_08525).
8. 3-Phospho-D-glycerate <=> 2-Phospho-D-glycerate. 2-Phospho-D-glycerate <=> 3-Phospho-D-glycerate (R01518, EC 5.4.2.11). Catalysed by 2,3-bisphosphoglycerate-dependent phosphoglycerate mutase: NI26_14190.
9. 2-Phospho-D-glycerate <=> Phosphoenolpyruvate. 2-Phospho-D-glycerate <=> Phosphoenolpyruvate + H2O (R00658, EC 4.2.1.11). Catalysed by enolase 1/2/3: eno (NI26_03785).
10. Phosphoenolpyruvate <=> Pyruvate. ATP + Pyruvate <=> ADP + Phosphoenolpyruvate (R00200, EC 2.7.1.40). Catalysed by pyruvate kinase: NI26_08655.

Lysine biosynthesis, succinyl-DAP pathway, aspartate => lysine (module M00016, complete in this genome):
1. L-Aspartate <=> 4-Phospho-L-aspartate. ATP + L-Aspartate <=> ADP + 4-Phospho-L-aspartate (R00480, EC 2.7.2.4). Catalysed by aspartate kinase: NI26_10815.
2. 4-Phospho-L-aspartate <=> L-Aspartate 4-semialdehyde. L-Aspartate 4-semialdehyde + Orthophosphate + NADP+ <=> 4-Phospho-L-aspartate + NADPH + H+ (R02291, EC 1.2.1.11). Catalysed by aspartate-semialdehyde dehydrogenase: NI26_10810.
3. L-Aspartate 4-semialdehyde <=> (2S,4S)-4-Hydroxy-2,3,4,5-tetrahydrodipicolinate. L-Aspartate 4-semialdehyde + Pyruvate <=> (2S,4S)-4-Hydroxy-2,3,4,5-tetrahydrodipicolinate + H2O (R10147, EC 4.3.3.7). Catalysed by 4-hydroxy-tetrahydrodipicolinate synthase: NI26_05330.
4. (2S,4S)-4-Hydroxy-2,3,4,5-tetrahydrodipicolinate <=> 2,3,4,5-Tetrahydrodipicolinate. 2,3,4,5-Tetrahydrodipicolinate + NAD+ + H2O <=> (2S,4S)-4-Hydroxy-2,3,4,5-tetrahydrodipicolinate + NADH + H+ (R04198, EC 1.17.1.8). Catalysed by 4-hydroxy-tetrahydrodipicolinate reductase: NI26_05305. Alternatively: 2,3,4,5-Tetrahydrodipicolinate + NADP+ + H2O <=> (2S,4S)-4-Hydroxy-2,3,4,5-tetrahydrodipicolinate + NADPH + H+ (R04199, EC 1.17.1.8). Catalysed by 4-hydroxy-tetrahydrodipicolinate reductase: NI26_05305.
5. 2,3,4,5-Tetrahydrodipicolinate <=> N-Succinyl-2-L-amino-6-oxoheptanedioate. Succinyl-CoA + 2,3,4,5-Tetrahydrodipicolinate + H2O <=> CoA + N-Succinyl-2-L-amino-6-oxoheptanedioate (R04365, EC 2.3.1.117). Catalysed by 2,3,4,5-tetrahydropyridine-2,6-dicarboxylate N-succinyltransferase: NI26_04200.
6. N-Succinyl-2-L-amino-6-oxoheptanedioate <=> N-Succinyl-LL-2,6-diaminoheptanedioate. N-Succinyl-LL-2,6-diaminoheptanedioate + 2-Oxoglutarate <=> N-Succinyl-2-L-amino-6-oxoheptanedioate + L-Glutamate (R04475, EC 2.6.1.17). Catalysed by acetylornithine/N-succinyldiaminopimelate aminotransferase: NI26_13750; N-succinyldiaminopimelate aminotransferase: NI26_04345.
7. N-Succinyl-LL-2,6-diaminoheptanedioate <=> LL-2,6-Diaminoheptanedioate. N-Succinyl-LL-2,6-diaminoheptanedioate + H2O <=> Succinate + LL-2,6-Diaminoheptanedioate (R02734, EC 3.5.1.18). Catalysed by succinyl-diaminopimelate desuccinylase: NI26_04205.
8. LL-2,6-Diaminoheptanedioate <=> meso-2,6-Diaminoheptanedioate (R02735, EC 5.1.1.7). Catalysed by diaminopimelate epimerase: NI26_05400.
9. meso-2,6-Diaminoheptanedioate <=> L-Lysine. meso-2,6-Diaminoheptanedioate <=> L-Lysine + CO2 (R00451, EC 4.1.1.20). Catalysed by diaminopimelate decarboxylase: NI26_09130.

Methionine biosynthesis, aspartate => homoserine => methionine (module M00017, complete in this genome):
1. L-Aspartate <=> 4-Phospho-L-aspartate. Reaction R00480 (NI26_10815), as in step 1 of module M00016.
2. 4-Phospho-L-aspartate <=> L-Aspartate 4-semialdehyde. Reaction R02291 (NI26_10810), as in step 2 of module M00016.
3. L-Aspartate 4-semialdehyde <=> L-Homoserine. L-Homoserine + NAD+ <=> L-Aspartate 4-semialdehyde + NADH + H+ (R01773, EC 1.1.1.3). Catalysed by homoserine dehydrogenase: NI26_09125. Alternatively: L-Homoserine + NADP+ <=> L-Aspartate 4-semialdehyde + NADPH + H+ (R01775, EC 1.1.1.3). Catalysed by homoserine dehydrogenase: NI26_09125.
4. L-Homoserine <=> O-Succinyl-L-homoserine. Succinyl-CoA + L-Homoserine <=> CoA + O-Succinyl-L-homoserine (R01777, EC 2.3.1.46). Catalysed by homoserine O-acetyltransferase/O-succinyltransferase: NI26_09350.
5. O-Succinyl-L-homoserine <=> L-Cystathionine. O-Succinyl-L-homoserine + L-Cysteine <=> L-Cystathionine + Succinate (R03260, EC 2.5.1.48). Catalysed by cystathionine gamma-synthase: NI26_10890.
6. From the product of step 3: L-Homoserine <=> O-Phospho-L-homoserine. ATP + L-Homoserine <=> ADP + O-Phospho-L-homoserine (R01771, EC 2.7.1.39). Catalysed by homoserine kinase: NI26_09115.
7. O-Phospho-L-homoserine <=> L-Cystathionine. Reaction R13363. No gene is listed for this step.
8. L-Cystathionine <=> L-Homocysteine. L-Cystathionine + H2O <=> L-Homocysteine + Ammonia + Pyruvate (R01286, EC 4.4.1.13). Catalysed by cysteine-S-conjugate beta-lyase: NI26_04040, NI26_14445.
9. L-Homocysteine <=> L-Methionine. 5-Methyltetrahydropteroyltri-L-glutamate + L-Homocysteine <=> Tetrahydropteroyltri-L-glutamate + L-Methionine (R04405, EC 2.1.1.14). Catalysed by 5-methyltetrahydropteroyltriglutamate--homocysteine methyltransferase: NI26_12380, NI26_13310.

C5 isoprenoid biosynthesis, non-mevalonate pathway (module M00096, complete in this genome):
1. D-Glyceraldehyde 3-phosphate + Pyruvate <=> 1-Deoxy-D-xylulose 5-phosphate. Pyruvate + D-Glyceraldehyde 3-phosphate <=> 1-Deoxy-D-xylulose 5-phosphate + CO2 (R05636, EC 2.2.1.7). Catalysed by 1-deoxy-D-xylulose-5-phosphate synthase: NI26_07280.
2. 1-Deoxy-D-xylulose 5-phosphate <=> 2-C-Methyl-D-erythritol 4-phosphate. 2-C-Methyl-D-erythritol 4-phosphate + NADP+ <=> 1-Deoxy-D-xylulose 5-phosphate + NADPH + H+ (R05688, EC 1.1.1.267). Catalysed by 1-deoxy-D-xylulose-5-phosphate reductoisomerase: NI26_08965.
3. 2-C-Methyl-D-erythritol 4-phosphate <=> 4-(Cytidine 5'-diphospho)-2-C-methyl-D-erythritol. 2-C-Methyl-D-erythritol 4-phosphate + CTP <=> 4-(Cytidine 5'-diphospho)-2-C-methyl-D-erythritol + Diphosphate (R05633, EC 2.7.7.60). Catalysed by 2-C-methyl-D-erythritol 4-phosphate cytidylyltransferase / 2-C-methyl-D-erythritol 2,4-cyclodiphosphate synthase: NI26_14155.
4. 4-(Cytidine 5'-diphospho)-2-C-methyl-D-erythritol <=> 2-Phospho-4-(cytidine 5'-diphospho)-2-C-methyl-D-erythritol. 4-(Cytidine 5'-diphospho)-2-C-methyl-D-erythritol + ATP <=> 2-Phospho-4-(cytidine 5'-diphospho)-2-C-methyl-D-erythritol + ADP (R05634, EC 2.7.1.148). Catalysed by 4-diphosphocytidyl-2-C-methyl-D-erythritol kinase: NI26_12595.
5. 2-Phospho-4-(cytidine 5'-diphospho)-2-C-methyl-D-erythritol <=> 2-C-Methyl-D-erythritol 2,4-cyclodiphosphate. 2-Phospho-4-(cytidine 5'-diphospho)-2-C-methyl-D-erythritol <=> 2-C-Methyl-D-erythritol 2,4-cyclodiphosphate + CMP (R05637, EC 4.6.1.12). Catalysed by 2-C-methyl-D-erythritol 4-phosphate cytidylyltransferase / 2-C-methyl-D-erythritol 2,4-cyclodiphosphate synthase: NI26_14155.
6. 2-C-Methyl-D-erythritol 2,4-cyclodiphosphate <=> 1-Hydroxy-2-methyl-2-butenyl 4-diphosphate. 2-C-Methyl-D-erythritol 2,4-cyclodiphosphate + 2 Reduced ferredoxin <=> 1-Hydroxy-2-methyl-2-butenyl 4-diphosphate + H2O + 2 Oxidized ferredoxin (R08689, EC 1.17.7.1). Catalysed by (E)-4-hydroxy-3-methylbut-2-enyl-diphosphate synthase: NI26_08945. Alternatively: 1-Hydroxy-2-methyl-2-butenyl 4-diphosphate + H2O + Oxidized flavodoxin <=> 2-C-Methyl-D-erythritol 2,4-cyclodiphosphate + Reduced flavodoxin (R10859, EC 1.17.7.3). Catalysed by (E)-4-hydroxy-3-methylbut-2-enyl-diphosphate synthase: NI26_08945.
7. 1-Hydroxy-2-methyl-2-butenyl 4-diphosphate <=> Isopentenyl diphosphate. 1-Hydroxy-2-methyl-2-butenyl 4-diphosphate + 2 Reduced ferredoxin + 2 H+ <=> Isopentenyl diphosphate + 2 Oxidized ferredoxin + H2O (R05884, EC 1.17.7.4). Catalysed by 4-hydroxy-3-methylbut-2-en-1-yl diphosphate reductase: NI26_03910.
8. Isopentenyl diphosphate <=> Dimethylallyl diphosphate (R01123, EC 5.3.3.2). Catalysed by isopentenyl-diphosphate Delta-isomerase: NI26_02035.

Deoxyribonucleotide biosynthesis, ADP/GDP/CDP/UDP => dATP/dGTP/dCTP/dUTP (module M00053, complete in this genome):
1. ADP <=> dADP. dADP + Thioredoxin disulfide + H2O <=> Thioredoxin + ADP (R02017, EC 1.17.4.1). Catalysed by ribonucleoside-diphosphate reductase alpha chain: NI26_13450; ribonucleoside-diphosphate reductase beta chain: NI26_13445.
2. dADP <=> dATP. ATP + dADP <=> ADP + dATP (R01137, EC 2.7.4.6). Catalysed by nucleoside-diphosphate kinase: NI26_05010.
3. New starting compound: GDP <=> dGDP. dGDP + Thioredoxin disulfide + H2O <=> GDP + Thioredoxin (R02019, EC 1.17.4.1). Catalysed by ribonucleoside-diphosphate reductase alpha chain: NI26_13450; ribonucleoside-diphosphate reductase beta chain: NI26_13445.
4. dGDP <=> dGTP. ATP + dGDP <=> ADP + dGTP (R01857, EC 2.7.4.6). Catalysed by nucleoside-diphosphate kinase: NI26_05010.
5. New starting compound: CDP <=> dCDP. dCDP + Thioredoxin disulfide + H2O <=> Thioredoxin + CDP (R02024, EC 1.17.4.1). Catalysed by ribonucleoside-diphosphate reductase alpha chain: NI26_13450; ribonucleoside-diphosphate reductase beta chain: NI26_13445.
6. dCDP <=> dCTP. ATP + dCDP <=> ADP + dCTP (R02326, EC 2.7.4.6). Catalysed by nucleoside-diphosphate kinase: NI26_05010.
7. New starting compound: UDP <=> dUDP. dUDP + Thioredoxin disulfide + H2O <=> Thioredoxin + UDP (R02018, EC 1.17.4.1). Catalysed by ribonucleoside-diphosphate reductase alpha chain: NI26_13450; ribonucleoside-diphosphate reductase beta chain: NI26_13445.
8. dUDP <=> dUTP. ATP + dUDP <=> ADP + dUTP (R02331, EC 2.7.4.6). Catalysed by nucleoside-diphosphate kinase: NI26_05010.

UDP-MurNAc biosynthesis, Fru-6P => UDP-MurNAc (module M00995, complete in this genome):
1. D-Fructose 6-phosphate <=> D-Glucosamine 6-phosphate. L-Glutamine + D-Fructose 6-phosphate <=> L-Glutamate + D-Glucosamine 6-phosphate (R00768, EC 2.6.1.16). Catalysed by glutamine---fructose-6-phosphate transaminase (isomerizing): NI26_09515, NI26_14825.
2. D-Glucosamine 6-phosphate <=> alpha-D-Glucosamine 1-phosphate. alpha-D-Glucosamine 1-phosphate <=> D-Glucosamine 6-phosphate (R02060, EC 5.4.2.10). Catalysed by phosphoglucosamine mutase: NI26_14840.
3. alpha-D-Glucosamine 1-phosphate <=> N-Acetyl-alpha-D-glucosamine 1-phosphate. Acetyl-CoA + alpha-D-Glucosamine 1-phosphate <=> CoA + N-Acetyl-alpha-D-glucosamine 1-phosphate (R05332, EC 2.3.1.157). Catalysed by bifunctional UDP-N-acetylglucosamine pyrophosphorylase / glucosamine-1-phosphate N-acetyltransferase: glmU (NI26_03610).
4. N-Acetyl-alpha-D-glucosamine 1-phosphate <=> UDP-N-acetyl-alpha-D-glucosamine. UTP + N-Acetyl-alpha-D-glucosamine 1-phosphate <=> Diphosphate + UDP-N-acetyl-alpha-D-glucosamine (R00416, EC 2.7.7.23). Catalysed by bifunctional UDP-N-acetylglucosamine pyrophosphorylase / glucosamine-1-phosphate N-acetyltransferase: glmU.
5. UDP-N-acetyl-alpha-D-glucosamine <=> UDP-N-acetyl-3-(1-carboxyvinyl)-D-glucosamine. Phosphoenolpyruvate + UDP-N-acetyl-alpha-D-glucosamine <=> UDP-N-acetyl-3-(1-carboxyvinyl)-D-glucosamine + Orthophosphate (R00660, EC 2.5.1.7). Catalysed by UDP-N-acetylglucosamine 1-carboxyvinyltransferase: NI26_07680, NI26_09835.
6. UDP-N-acetyl-3-(1-carboxyvinyl)-D-glucosamine <=> UDP-N-acetylmuramate. UDP-N-acetylmuramate + NAD+ <=> UDP-N-acetyl-3-(1-carboxyvinyl)-D-glucosamine + NADH + H+ (R03191, EC 1.3.1.98). Catalysed by UDP-N-acetylmuramate dehydrogenase: NI26_11025. Alternatively: UDP-N-acetylmuramate + NADP+ <=> UDP-N-acetyl-3-(1-carboxyvinyl)-D-glucosamine + NADPH + H+ (R03192, EC 1.3.1.98). Catalysed by UDP-N-acetylmuramate dehydrogenase: NI26_11025.

Pyrimidine deoxyribonucleotide biosynthesis, UDP => dTTP (module M00938, complete in this genome):
1. UDP <=> dUDP. Reaction R02018 (NI26_13450, NI26_13445), as in step 7 of module M00053.
2. dUDP <=> dUTP. Reaction R02331 (NI26_05010), as in step 8 of module M00053.
3. dUTP <=> dUMP. dUTP + H2O <=> dUMP + Diphosphate (R02100, EC 3.6.1.23). Catalysed by dUTP diphosphatase: NI26_07260.
4. dUMP <=> dTMP. dUMP + 5,10-Methylenetetrahydrofolate <=> Dihydrofolate + dTMP (R02101, EC 2.1.1.45). Catalysed by thymidylate synthase: NI26_05320.
5. dTMP <=> dTDP. ATP + dTMP <=> ADP + dTDP (R02094, EC 2.7.4.9). Catalysed by dTMP kinase: NI26_10705.
6. dTDP <=> dTTP. ATP + dTDP <=> ADP + dTTP (R02093, EC 2.7.4.6). Catalysed by nucleoside-diphosphate kinase: NI26_05010.

Guanine ribonucleotide biosynthesis, IMP => GDP,GTP (module M00050, complete in this genome):
1. IMP <=> Xanthosine 5'-phosphate. IMP + NAD+ + H2O <=> Xanthosine 5'-phosphate + NADH + H+ (R01130, EC 1.1.1.205). Catalysed by IMP dehydrogenase: NI26_14720, NI26_14750.
2. Xanthosine 5'-phosphate <=> GMP. ATP + Xanthosine 5'-phosphate + Ammonia <=> AMP + Diphosphate + GMP (R01230, EC 6.3.5.2). Catalysed by GMP synthase (glutamine-hydrolysing): guaA (NI26_14685). Alternatively: ATP + Xanthosine 5'-phosphate + L-Glutamine + H2O <=> AMP + Diphosphate + GMP + L-Glutamate (R01231, EC 6.3.5.2). Catalysed by GMP synthase (glutamine-hydrolysing): guaA.
3. GMP <=> GDP. ATP + GMP <=> ADP + GDP (R00332, EC 2.7.4.8). Catalysed by guanylate kinase: NI26_08775.
4. GDP <=> GTP. ATP + GDP <=> ADP + GTP (R00330, EC 2.7.4.6). Catalysed by nucleoside-diphosphate kinase: NI26_05010.

Pyrimidine ribonucleotide biosynthesis, UMP => UDP/UTP,CDP/CTP (module M00052, complete in this genome):
1. UMP <=> UDP. ATP + UMP <=> ADP + UDP (R00158, EC 2.7.4.22). Catalysed by uridylate kinase: pyrH (NI26_09630).
2. UDP <=> UTP. ATP + UDP <=> ADP + UTP (R00156, EC 2.7.4.6). Catalysed by nucleoside-diphosphate kinase: NI26_05010.
3. UTP <=> CTP. ATP + UTP + Ammonia <=> ADP + Orthophosphate + CTP (R00571, EC 6.3.4.2). Catalysed by CTP synthase: NI26_13650. Alternatively: ATP + UTP + L-Glutamine + H2O <=> ADP + Orthophosphate + CTP + L-Glutamate (R00573, EC 6.3.4.2). Catalysed by CTP synthase: NI26_13650.
4. CTP <=> CDP. ATP + CDP <=> ADP + CTP (R00570, EC 2.7.4.6). Catalysed by nucleoside-diphosphate kinase: NI26_05010.

Coenzyme A biosynthesis, pantothenate => CoA (module M00120, complete in this genome):
1. Pantothenate <=> D-4'-Phosphopantothenate. ATP + Pantothenate <=> ADP + D-4'-Phosphopantothenate (R03018, EC 2.7.1.33). Catalysed by type I pantothenate kinase: NI26_14835.
2. D-4'-Phosphopantothenate <=> (R)-4'-Phosphopantothenoyl-L-cysteine. CTP + D-4'-Phosphopantothenate + L-Cysteine <=> CMP + Diphosphate + (R)-4'-Phosphopantothenoyl-L-cysteine (R04231, EC 6.3.2.5). Catalysed by phosphopantothenoylcysteine decarboxylase / phosphopantothenate---cysteine ligase: NI26_11535.
3. (R)-4'-Phosphopantothenoyl-L-cysteine <=> Pantetheine 4'-phosphate. (R)-4'-Phosphopantothenoyl-L-cysteine <=> Pantetheine 4'-phosphate + CO2 (R03269, EC 4.1.1.36). Catalysed by phosphopantothenoylcysteine decarboxylase / phosphopantothenate---cysteine ligase: NI26_11535.
4. Pantetheine 4'-phosphate <=> Dephospho-CoA. ATP + Pantetheine 4'-phosphate <=> Diphosphate + Dephospho-CoA (R03035, EC 2.7.7.3). Catalysed by pantetheine-phosphate adenylyltransferase: NI26_09795.
5. Dephospho-CoA <=> CoA. ATP + Dephospho-CoA <=> ADP + CoA (R00130, EC 2.7.1.24). Catalysed by dephospho-CoA kinase: NI26_08565.

Adenine ribonucleotide biosynthesis, IMP => ADP,ATP (module M00049, complete in this genome):
1. IMP <=> N6-(1,2-Dicarboxyethyl)-AMP. GTP + IMP + L-Aspartate <=> GDP + Orthophosphate + N6-(1,2-Dicarboxyethyl)-AMP (R01135, EC 6.3.4.4). Catalysed by adenylosuccinate synthase: NI26_02555.
2. N6-(1,2-Dicarboxyethyl)-AMP <=> AMP. N6-(1,2-Dicarboxyethyl)-AMP <=> Fumarate + AMP (R01083, EC 4.3.2.2). Catalysed by adenylosuccinate lyase: NI26_01730.
3. AMP <=> ADP. ATP + AMP <=> 2 ADP (R00127, EC 2.7.4.3). Catalysed by adenylate kinase: NI26_14930.
4. ADP <=> ATP. ATP + NDP <=> ADP + Nucleoside triphosphate (R00331, EC 2.7.4.6). Catalysed by nucleoside-diphosphate kinase: NI26_05010.

Formaldehyde assimilation, ribulose monophosphate pathway (module M00345, complete in this genome):
1. D-Ribulose 5-phosphate + Formaldehyde <=> D-arabino-Hex-3-ulose 6-phosphate (R05338, EC 4.1.2.43). Catalysed by 3-hexulose-6-phosphate synthase: NI26_12475.
2. D-arabino-Hex-3-ulose 6-phosphate <=> D-Fructose 6-phosphate (R05339, EC 5.3.1.27). Catalysed by 6-phospho-3-hexuloisomerase: NI26_12480.
3. D-Fructose 6-phosphate <=> D-Fructose 1,6-bisphosphate. Reaction R00756 (NI26_00535), as in step 3 of module M00001.
4. D-Fructose 1,6-bisphosphate <=> D-Glyceraldehyde 3-phosphate. Reaction R01068 (NI26_03935), as in step 4 of module M00001.
